LF82 (PaulineGHG/aucomana): Reactions with no subsystem (part 4 of 5)
Organism: an organism or community that the file does not name
833 reactions and 845 genes.

505. Holo-[acyl-carrier-protein] synthase (RXN-16759)
   an apo-[LYS2 L-2-aminoadipyl-carrier-protein] + CoA => adenosine 3',5'-bisphosphate + a holo-[LYS2 L-2-aminoadipyl-carrier-protein] + H+  (cytosol)
   Genes: (LF82_0023) or (LF82_0022)

506. RXN-16765
   NADPH => 1,2-dihydro-β-NADP  (cytosol)

507. alpha-ribazole 5-phosphate phosphatase (RXN-16788)
   α-ribazole 5'-phosphate + H2O => α-ribazole + phosphate  (cytosol)
   Genes: LF82_0334

508. N-acetylmuramoyl-L-alanine amidase amiC (RXN-16938)
   a peptidoglycan dimer with pentapeptide stems (meso-diaminopimelate containing) + H2O => a peptidoglycan dimer with pentapeptide stem (meso-diaminopimelate containing) + L-alanyl-γ-D-glutamyl-meso-2,6-diaminopimeloyl-D-alanyl-D-alanine  (cytosol)
   Genes: (LF82_0082) or (LF82_0086) or (LF82_0081) or (LF82_2667) or (LF82_0083)

509. Lipoate-protein ligase A (RXN-17127)
   a [lipoyl-carrier protein]-L-lysine + (R)-lipoate + ATP => a [lipoyl-carrier protein]-N6-[(R)-lipoyl]-L-lysine + AMP + diphosphate + H+  (cytosol)
   Genes: LF82_1219

510. Membrane-bound lytic murein transglycosylase B (RXN-17392)
   a mature peptidoglycan (meso-diaminopimelate containing) => a mature peptidoglycan strand (non-reducing terminus) + a mature peptidoglycan with (L-alanyl-γ-D-glutamyl-meso-2,6-diaminopimeloyl-D-alanine) tetrapeptide  (cytosol)
   Genes: (LF82_1357) or (LF82_1356) or (LF82_0560) or (LF82_3102) or (LF82_1358)

511. Membrane-bound lytic murein transglycosylase B (RXN-17393)
   a nascent peptidoglycan (meso-DAP containing) => a nascent peptidoglycan (meso-DAP containing) with GlcNAc terminus + a mature peptidoglycan with (L-alanyl-γ-D-glutamyl-meso-2,6-diaminopimeloyl-D-alanine) tetrapeptide  (cytosol)
   Genes: (LF82_1357) or (LF82_1356) or (LF82_0560) or (LF82_3102) or (LF82_1358)

512. RXN-17495
   D-myo-inositol (1,2,3,4,5)-pentakisphosphate + H2O => D-myo-inositol (2,3,4,5) tetrakisphosphate + phosphate  (cytosol)
   Genes: LF82_0100

513. RXN-17489
   D-myo-inositol (2,3,4,5) tetrakisphosphate + H2O => D-myo-inositol (2,4,5) trisphosphate + phosphate  (cytosol)
   Genes: LF82_0100

514. RXN-17490
   D-myo-inositol (2,4,5) trisphosphate + H2O => D-myo-inositol (2,5) bisphosphate + phosphate  (cytosol)
   Genes: LF82_0100

515. RXN-17493
   D-myo-inositol (2,5) bisphosphate + H2O => 1D-myo-inositol 2-monophosphate + phosphate  (cytosol)
   Genes: LF82_0100

516. RXN-17577
   ethyl acetate + H2O => acetate + ethanol + H+  (cytosol)
   Genes: LF82_0238

517. RXN-17608
   2-hydroxyisobutyramide + H2O => 2-hydroxy-2-methylpropanoate + ammonium  (cytosol)
   Genes: (LF82_3458) or (LF82_2598) or (LF82_2506) or (LF82_3214) or (LF82_0083) or (LF82_0937) or (LF82_2679)

518. alpha-galactosidase (RXN-17754)
   melibionate + H2O => D-gluconate + α-D-galactopyranose  (cytosol)
   Genes: LF82_1308

519. RXN-17830
   p-nitrophenyl-α-D-galactopyranoside + H2O => 4-nitrophenol + H+ + Galactose  (cytosol)
   Genes: (LF82_1308) or (LF82_2814)

520. Leucyl/phenylalanyl-tRNA--protein transferase (RXN-17847)
   an L-phenylalanyl-[tRNAPhe] + an N-terminal arginyl-[protein] => L-phenylalanyl-L-arginyl-[protein] + a tRNAPhe + H+  (cytosol)
   Genes: LF82_0006

521. Leucyl/phenylalanyl-tRNA--protein transferase (RXN-17848)
   an L-phenylalanyl-[tRNAPhe] + an N-terminal L-lysyl-[protein] => L-phenylalanyl-L-lysyl-[protein] + a tRNAPhe + H+  (cytosol)
   Genes: LF82_0006

522. Imidazole glycerol phosphate synthase (RXN-17900)
   phosphoribulosylformimino-AICAR-phosphate + ammonium => D-erythro-1-(imidazol-4-yl)-glycerol 3-phosphate + 5-amino-1-(5-phospho-D-ribosyl)imidazole-4-carboxamide + H2O + H+  (cytosol)
   Genes: (LF82_1004) or (LF82_1002)

523. RXN-17944
   2 2,6-dimethoxyphenol + dioxygen => 3,3',5,5'-tetramethoxydiphenoquinone + 2 H2O  (cytosol)
   Genes: LF82_0383

524. RXN-18031
   carbonic acid <=> hydrogencarbonate + H+  (cytosol)

525. Carbamate kinase (CARBAMATE-KINASE-RXN)
   ammonium + ATP + hydrogencarbonate <=> carbamoyl phosphate + ADP + H2O + H+  (cytosol)
   Genes: (LF82_3644) or (LF82_2569) or (LF82_716) or (LF82_2518) or (LF82_591)

526. RXN-14552
   carbamoyl phosphate + ATP + H2O => diphosphate + (O-carbamoyl)adenylate + phosphate  (cytosol)
   Genes: LF82_1079

527. RXN-15915
   (O-carbamoyl)adenylate + a HypE hydrogenase maturation protein => a HypE hydrogenase maturation protein-S-carboxamide + AMP + H+  (cytosol)
   Genes: LF82_1079

528. hydrogenase isoenzymes formation protein hypE (RXN-17943)
   a HypE hydrogenase maturation protein-S-carboxamide + ATP => a HypE hydrogenase maturation protein-S-cyanate + ADP + phosphate + H+  (cytosol)
   Genes: LF82_1078

529. RXN-17753
   carbamoyl phosphate => cyanate + phosphate + H+  (cytosol)

530. HypF carbamoyltransferase (RXN0-6435)
   carbamoyl phosphate + a [HypE hydrogenase maturation protein] C-terminal L-cysteine + ATP + H2O => a [HypE hydrogenase maturation protein] C-terminal S-carboxamidyl-L-cysteine + AMP + diphosphate + phosphate + H+  (cytosol)
   Genes: LF82_1079

531. RXN-18032
   hydrogencarbonate <=> carbonate + H+  (cytosol)

532. Carbamate kinase (RXN-19659)
   H2O + H+ + carbamate <=> hydrogencarbonate + ammonium  (cytosol)
   Genes: (LF82_2569) or (LF82_2518) or (LF82_716) or (LF82_591) or (LF82_3644)

533. Gamma-glutamyltranspeptidase (RXN-18093)
   γ-glutamyl-p-nitroanilide + glycyl-glycine => 4-nitroaniline + γ-L-glutamyl-glycylglycine  (cytosol)
   Genes: LF82_0824

534. 4-alpha-glucanotransferase (RXN-1828)
   a long-linear α-D-glucan + α-D-glucopyranose <=> 2 a short 1,4-α-D-glucan  (cytosol)
   Genes: LF82_1264

535. Dihydrofolate reductase (RXN-18357)
   a folate + NADPH + H+ => a 7,8-dihydrofolate + NADP+  (cytosol)
   Genes: (LF82_0721) or (LF82_0727)

536. RXN-18364
   (2Z,4Z)-2-chloro-3-hydroxyhexa-2,4-dienedioate <=> 5-chloromaleylacetate  (cytosol)

537. RXN-18392
   2-dehydro-3-deoxy-D-octonate <=> 3-deoxy-α-D-manno-2-octulosonate  (cytosol)

538. Formamidopyrimidine-DNA glycosylase (RXN-18435)
   a 7,8-dihydro-8-oxoguanine in DNA + H2O => 7,8-dihydro-8-oxoguanine + a 5'-phospho-[DNA] + a [DNA]-nucleotide-3'-phosphate + 4-oxo-2-pentenal + 2 H+  (cytosol)
   Genes: LF82_1427

539. RXN-18510
   roseoflavin + ATP => roseoflavin 5'-phosphate + ADP + H+  (cytosol)
   Genes: LF82_1882

540. RXN-18511
   roseoflavin 5'-phosphate + ATP + H+ => roseoflavin adenine dinucleotide + diphosphate  (cytosol)
   Genes: LF82_1882

541. RXN-18719
   a peptide with an N-terminal L-lysine + H2O => L-lysine + a peptide  (cytosol)
   Genes: LF82_1612

542. tRNA(Ile)-lysidine synthase (RXN-1961)
   a cytidine34 in tRNAIle2 + L-lysine + ATP => a lysidine34 in tRNAIle2 + diphosphate + AMP + 2 H+  (cytosol)
   Genes: LF82_2269

543. RXN-18933
   benzo[a]pyrene-4,5-oxide + H2O => (4R,5R)-benzo[a]pyrene-trans-4,5-dihydrodiol  (cytosol)
   Genes: LF82_3402

544. RXN-18934
   styrene oxide + H2O => (1S)-1-phenylethane-1,2-diol  (cytosol)
   Genes: LF82_3402

545. RXN-18936
   AZD1979 + H2O => M1  (cytosol)
   Genes: LF82_3402

546. exodeoxyribonuclease V (RXN-19004)
   a Chi-site containing double stranded DNA with a blunt end + ATP + H2O + a RecA DNA recombination and repair protein => a double stranded DNA with a RecA protein loaded 3' overhang + ADP + phosphate + H+  (cytosol)
   Genes: (LF82_1835) or (LF82_1834) or (LF82_1836)

547. RXN-19129
   2 hispidin + hydrogen peroxide => 3,14'-bihispidinyl + 2 H2O  (cytosol)
   Genes: (LF82_1137) or (LF82_0209)

548. RXN-19312
   a 1-acyl-2-lyso-phosphatidylethanolamine + H2O => a carboxylate + sn-glycero-3-phosphoethanolamine + H+  (cytosol)
   Genes: LF82_1670

549. RXN-19328
   {[4-({1-[5-(4-methoxyphenyl)-1,3,4-oxadiazole-2-carbonyl]azetidin-3-yl}oxy)phenyl]methyl}(methyl)[(3-methyloxetan-3-yl)methyl]amine + H2O => 2-[({[4-({1-[5-(4-methoxyphenyl)-1,3,4-oxadiazole-2-yl}oxy)phenyl]methyl}(methyl)amino)methyl]-2-methylpropane-1,3-diol  (cytosol)
   Genes: LF82_3402

550. Uncharacterized oxidoreductase ydgB (RXN-19329)
   7,8-dihydrofolate monoglutamate + NADPH + H+ => 5,6,7,8-tetrahydrofolate + NADP+  (cytosol)
   Genes: (LF82_0721) or (LF82_0727)

551. ethanolamine utilization cobalamin adenosyltransferase (RXN-19336)
   2 ATP + 2 cob(II)alamin + a [reduced flavoprotein] + 2 H2O => 2 adenosylcobalamin + 2 diphosphate + 2 phosphate + an [oxidized flavoprotein] + 2 H+  (cytosol)
   Genes: LF82_0596

552. RXN-19352
   1-(4-methoxyphenyl)-N-methyl-N-[(3-methyloxetan-3-yl)methyl]methanamine + H2O => 2-{[(4-methoxybenzyl)(methyl)amino]methyl}-2-methylpropane-1,3-diol  (cytosol)
   Genes: LF82_3402

553. D-cysteine desulfhydrase (RXN-19381)
   D-cysteine => hydrogen sulfide + 2-aminoprop-2-enoate  (cytosol)
   Genes: LF82_0454

554. RXN-19416
   cis-vaccenyl acetate + H2O => cis-vaccenyl alcohol + acetate + H+  (cytosol)
   Genes: (LF82_0238) or (LF82_0044)

555. enterobactin synthetase (RXN-19445)
   2,3-dihydroxybenzoate + a holo-[EntB aryl-carrier protein] + ATP => a 2,3-dihydroxybenzoyl-[EntB aryl-carrier protein] + AMP + diphosphate  (cytosol)
   Genes: (LF82_0567) or (LF82_0568) or (LF82_304) or (LF82_0564)

556. RXN-19447
   2,3-dihydroxybenzoate + an aryl-carrier protein + ATP => a 2,3-dihydroxybenzoyl-[aryl-carrier protein] + AMP + diphosphate  (cytosol)
   Genes: LF82_0567

557. RXN-19450
   2,3-dihydroxybenzoate + ATP + a holo-[DhbB aryl-carrier protein] => a 2,3-dihydroxybenzoyl-[DhbB aryl-carrier protein] + AMP + diphosphate  (cytosol)
   Genes: LF82_0567

558. Holo-[acyl-carrier-protein] synthase (RXN-19477)
   CoA + an apo [peptidyl-carrier protein] => adenosine 3',5'-bisphosphate + a holo [peptidyl-carrier protein] + H+  (cytosol)
   Genes: (LF82_0023) or (LF82_0022)

559. Trimethylamine-N-oxide reductase 1 (RXN-19618)
   3 H+ + trimethylamine N-oxide + 2 a reduced TorC protein => trimethylamine + 2 an oxidized TorC protein + H2O  (cytosol)
   Genes: (LF82_2291) or (LF82_2284) or (LF82_2290) or (LF82_2285)

560. Trimethylamine-N-oxide reductase 2 (RXN-19619)
   trimethylamine N-oxide + 2 a reduced TorY protein + 3 H+ => trimethylamine + 2 an oxidized TorY protein + H2O  (cytosol)
   Genes: (LF82_2284) or (LF82_2291) or (LF82_2290) or (LF82_2285)

561. RXN-19726
   a glycyl-[tRNAAla] + H2O => glycine + a tRNAAla + H+  (cytosol)
   Genes: LF82_0530

562. RXN-19727
   a D-tyrosyl-[tRNATyr] + H2O => D-tyrosine + a tRNATyr + H+  (cytosol)
   Genes: LF82_0530

563. RXN-19728
   a D-aspartyl-[tRNAasp] + H2O => D-aspartate + tRNAasp + H+  (cytosol)
   Genes: LF82_0530

564. RXN-19729
   a D-tryptophanyl-[tRNATrp] + H2O => D-tryptophan + a tRNATrp + H+  (cytosol)
   Genes: LF82_0530

565. RXN-19765
   p-nitrophenyl-β-D-galactoside + H2O => 4-nitrophenol + Galactose + H+  (cytosol)
   Genes: (LF82_0539) or (LF82_1168) or (LF82_0540)

566. PECTINESTERASE-RXN (RXN-19782)
   a pectin + H2O => H+ + a pectate + methanol  (cytosol)
   Genes: LF82_2620

567. Hydorogen-peroxide:hydrogen-peroxide oxidoreductase (RXN-14189)
   methanol + hydrogen peroxide => formaldehyde + 2 H2O  (cytosol)
   Genes: (LF82_1136) or (LF82_1137)

568. ATP:sedoheptulose 7-phosphate (RXN-19915)
   ATP + D-sedoheptulose => ADP + D-sedoheptulose 1-phosphate + H+  (cytosol)
   Genes: (LF82_1256) or (LF82_523 and LF82_517) or (LF82_517) or (LF82_523)

569. ribonuclease I (RXN-19932)
   an [RNA] containing cytidine + H2O => an [RNA]-3'-cytidine-3'-phosphate + a 5'-hydroxy-ribonucleotide-3'-[RNA] + H+  (cytosol)
   Genes: LF82_1905

570. ribonuclease I (RXN-19933)
   an [RNA] containing uridine + H2O => an [RNA]-3'-uridine-3'-phosphate + a 5'-hydroxy-ribonucleotide-3'-[RNA] + H+  (cytosol)
   Genes: LF82_1905

571. ribonuclease I (RXN-19934)
   an [RNA] containing cytidine => an [RNA]-3'-cytidine-2',3'-cyclophosphate + a 5'-hydroxy-ribonucleotide-3'-[RNA]  (cytosol)
   Genes: LF82_1905

572. ribonuclease I (RXN-19935)
   an [RNA]-3'-cytidine-2',3'-cyclophosphate + H2O => an [RNA]-3'-cytidine-3'-phosphate + H+  (cytosol)
   Genes: LF82_1905

573. ribonuclease I (RXN-19936)
   an [RNA] containing uridine => an [RNA]-3'-uridine-2',3'-cyclophosphate + a 5'-hydroxy-ribonucleotide-3'-[RNA]  (cytosol)
   Genes: LF82_1905

574. ribonuclease I (RXN-19937)
   an [RNA]-3'-uridine-2',3'-cyclophosphate + H2O => an [RNA]-3'-uridine-3'-phosphate + H+  (cytosol)
   Genes: LF82_1905

575. RXN-20160
   a [disulfide-bond carrier protein] with reduced L-cysteine residues [extracellular] + an [oxidized DsbB protein] [cytosol] => a [disulfide-bond carrier protein] carrying a disulfide bond [extracellular] + a [reduced DsbB protein] [cytosol]
   Genes: LF82_0522

576. RXN-20165
   4-nitrocatecholsulfate + H2O => 4-nitrocatechol + H+ + sulfate  (cytosol)
   Genes: (LF82_2819) or (LF82_3252) or (LF82_0162) or (LF82_3372) or (LF82_0574) or (LF82_0575) or (LF82_3416) or (LF82_3032) or (LF82_1814)

577. RXN-20459
   S-adenosyl-L-methionine <=> (R)-S-adenosyl-L-methionine  (cytosol)

578. Quinate/shikimate dehydrogenase (RXN-20483)
   L-quinate + NAD+ => 3-dehydroquinate + NADH + H+  (cytosol)
   Genes: LF82_2870

579. glycerophosphoryl diester phosphodiesterase (RXN-20557)
   an sn-glycero-3-phospho-N-(acyl)ethanolamine + H2O => an N-acylethanolamine + sn-glycerol 3-phosphate + H+  (cytosol)
   Genes: (LF82_0871) or (LF82_2363)

580. Phospholipase A1 (RXN-20559)
   an N-acylphosphatidylethanolamine + H2O => an N-acyl-2-acyl-1-lysophosphatidylethanolamine + a fatty acid + H+  (cytosol)
   Genes: LF82_1669

581. 3-dehydroquinate synthase (RXN-20673)
   3-deoxy-D-arabino-heptulosonate 7-phosphate => 3-deoxy-D-arabino-heptulopyranuronate 7-phosphate  (cytosol)
   Genes: LF82_0141

582. 3-dehydroquinate synthase (RXN-20674)
   3-deoxy-D-arabino-heptulopyranuronate 7-phosphate => 3-dehydroquinate + phosphate  (cytosol)
   Genes: LF82_0141

583. alkyl hydroperoxide reductase (RXN-20691)
   a reduced + NAD+ => an oxidized + NADH + H+  (cytosol)
   Genes: (LF82_0054) or (LF82_0055)

584. tRNA 2-selenouridine synthase (RXN-20762)
   a 5-carboxymethylaminomethyl-2-thiouridine34 in tRNA + geranyl diphosphate + selenophosphate + H2O => a 5-carboxymethylaminomethyl-2-selenouridine34 in tRNA + (2E)-3,7-dimethylocta-2,6-diene-1-thiol + diphosphate + phosphate  (cytosol)
   Genes: LF82_2560

585. RXN-20868
   ATP [cytosol] + an oligomycin [cytosol] + H2O [cytosol] => ADP [cytosol] + phosphate [cytosol] + an oligomycin [extracellular]
   Genes: (LF82_1286) or (LF82_1285)

586. Beta-lactamase (RXN-20894)
   ampicillin + H2O => (4S)-2-[(S)-[(2R)-2-amino-2-phenylacetamido](carboxylato)methyl]-5,5-dimethyl-1,3-thiazolidine-4-carboxylate + H+  (cytosol)
   Genes: (LF82_420) or (LF82_0089) or (LF82_0085)

587. RXN-20895
   L-leucine <=> D-leucine  (cytosol)
   Genes: (LF82_3192) or (LF82_3290)

588. RXN-20913
   a 1-palmitoyl-2-acyl-phosphatidylserine + lipid A-core oligosaccharide (E. coli K-12 core type) => a hepta-acylated core oligosaccharide lipid A (E. coli K-12 type) + a 2-acyl-1-lyso-phosphatidylserine  (cytosol)
   Genes: LF82_1590

589. RXN-20914
   a 1-palmitoyl-2-acyl-phosphatidylethanolamine + lipid A-core oligosaccharide (E. coli K-12 core type) => a hepta-acylated core oligosaccharide lipid A (E. coli K-12 type) + a 2-acyl-1-lyso-phosphatidylethanolamine  (cytosol)
   Genes: LF82_1590

590. acyl-[acyl-carrier protein]:O-(2-acyl-sn-glycero-3-phospho)-ethanolamine O-acyltransferase (ACYLGPEACYLTRANS-RXN)
   an acyl-[acyl-carrier protein] + a 2-acyl-1-lyso-phosphatidylethanolamine <=> a soluble [acyl-carrier protein] + an L-1-phosphatidylethanolamine  (cytosol)
   Genes: LF82_0005

591. acyl-[acyl-carrier-protein] synthetase  (n-C12:0) (RXN-13264)
   laurate + a soluble [acyl-carrier protein] + ATP => a dodecanoyl-[acp] + AMP + diphosphate  (cytosol)
   Genes: LF82_0005

592. acyl-[acyl-carrier-protein] synthetase (n-C14:0) (RXN-13266)
   tetradecanoate + a soluble [acyl-carrier protein] + ATP => AMP + diphosphate + a myristoyl-[acp]  (cytosol)
   Genes: LF82_0005

593. RXN-16463
   5-hexenoate + ATP + a soluble [acyl-carrier protein] => a 5-hexenoyl-[acp] + AMP + diphosphate  (cytosol)
   Genes: LF82_0005

594. acyl-[acyl-carrier-protein] synthetase  (n-C8:0) (RXN-5741)
   octanoate + a soluble [acyl-carrier protein] + ATP => an octanoyl-[acp] + AMP + diphosphate  (cytosol)
   Genes: LF82_0005

595. RXN-14363
   an L-1-phosphatidylethanolamine + lipid A-core oligosaccharide (E. coli K-12 core type with D-GlcNAc) + H+ => a 1,2-diacyl-sn-glycerol + lipid A-core-phosphoethanolamine (hep I)  (cytosol)
   Genes: LF82_0575

596. Phosphoglycerol transferase I (PGLYCEROLTRANSI-RXN)
   an osmoregulated periplasmic glucan + an L-1-phosphatidyl-sn-glycerol <=> a 1,2-diacyl-sn-glycerol + H+ + an osmoregulated periplasmic glucan with phosphoglycerol substituent  (cytosol)
   Genes: LF82_1287

597. PGLYCEROLTRANSII-RXN
   an osmoregulated periplasmic glucan with phosphoglycerol substituent + an osmoregulated periplasmic glucan <=> an osmoregulated periplasmic glucan + an osmoregulated periplasmic glucan with phosphoglycerol substituent  (cytosol)
   Genes: LF82_1287

598. RXN-19630
   2 an L-1-phosphatidylethanolamine + cellulose <=> 2 a 1,2-diacyl-sn-glycerol + phosphoethanolamine cellulose  (cytosol)
   Genes: LF82_0216

599. RXN-14379
   an L-1-phosphatidylethanolamine + lipid A-core oligosaccharide (E. coli K-12 core type with D-GlcNAc) + H+ => a 1,2-diacyl-sn-glycerol + lipid A-core-pyrophosphoethanolamine  (cytosol)
   Genes: LF82_0575

600. Apolipoprotein N-acyltransferase (RXN-19774)
   an (S-diacyl-sn-glyceryl)-L-cysteinyl-[apolipoprotein] + an L-1-phosphatidylethanolamine => an N-acyl-(S-diacyl-sn-glyceryl)-L-cysteinyl-[lipoprotein] + a 2-acyl-1-lyso-phosphatidylethanolamine + H+  (cytosol)
   Genes: LF82_1210

601. Lysophospholipase L2 (RXN-19311)
   a 2-acyl-1-lyso-phosphatidylethanolamine + H2O => a carboxylate + sn-glycero-3-phosphoethanolamine + H+  (cytosol)
   Genes: LF82_1670

602. Phospholipase A1 (RXN0-6952)
   an L-1-phosphatidylethanolamine + H2O => H+ + a 2-acyl-1-lyso-phosphatidylethanolamine + a fatty acid  (cytosol)
   Genes: LF82_1669

603. RXN-20915
   lipid A-core oligosaccharide (E. coli K-12 core type) + a 1-palmitoyl-2-acyl-phosphatidylglycerol => a hepta-acylated core oligosaccharide lipid A (E. coli K-12 type) + a 2-acyl-1-lyso-phosphatidylglycerol  (cytosol)
   Genes: LF82_1590

604. RXN-20916
   a 1-palmitoyl-2-acyl-sn-glycerol 3-phosphate + lipid A-core oligosaccharide (E. coli K-12 core type) => a hepta-acylated core oligosaccharide lipid A (E. coli K-12 type) + a 2-acyl-sn-glycerol 3-phosphate  (cytosol)
   Genes: LF82_1590

605. RXN-20918
   a 1-palmitoyl-2-acyl-sn-glycero-3-phosphocholine + α-D-Kdo-(2→4)-α-D-Kdo-(2→6)-lipid A (E. coli) => a 2-acyl-sn-glycero-3-phosphocholine + hepta-acylated Kdo2 lipid A (E. coli)  (cytosol)
   Genes: LF82_1590

606. 2-lysophosphatidylcholine acylhydrolase (RXN-16225)
   a 2-acyl-sn-glycero-3-phosphocholine + H2O => a carboxylate + sn-glycero-3-phosphocholine + H+  (cytosol)
   Genes: LF82_1670

607. RXN-20919
   1,2-dipalmitoyl-phosphatidylserine + lipid IVA (E. coli) => lipid IVB + 2-palmitoyl-sn-glycero-3-phosphoserine  (cytosol)
   Genes: LF82_1590

608. 2,4-dienoyl-CoA reductase (NADPH) (RXN-20994)
   NADPH + a (2E,4E)-2,4-dienoyl-CoA + H+ => a (2E)-2-enoyl-CoA + NADP+  (cytosol)
   Genes: LF82_0617

609. RXN-20995
   a (2E,4Z)-2,4-dienoyl-CoA + NADPH + H+ => a (2E)-2-enoyl-CoA + NADP+  (cytosol)
   Genes: LF82_0617

610. RXN-21069
   a lyso-phospholipid + H2O => a carboxylate + a glycerophosphodiester + H+  (cytosol)
   Genes: LF82_1670

611. RXN-21230
   a 6,7-dihydropteridine => a 7,8-dihydropteridine  (cytosol)

612. DNA-(apurinic or apyrimidinic site) lyase (Fpg type) (RXN-21250)
   a pyrimidine base lesion in DNA + H2O => a 5'-phospho-[DNA] + a [DNA]-nucleotide-3'-phosphate + 4-oxo-2-pentenal + a modified nucleobase  (cytosol)
   Genes: LF82_1475

613. RXN-21262
   ATP + a reduced thioredoxin => dATP + an oxidized thioredoxin + H2O  (cytosol)
   Genes: LF82_1513

614. RXN-21263
   GTP + a reduced thioredoxin => dGTP + an oxidized thioredoxin + H2O  (cytosol)
   Genes: LF82_1513

615. Formamidopyrimidine-DNA glycosylase (RXN-21266)
   a purine base lesion in DNA + H2O => a [DNA]-nucleotide-3'-phosphate + a 5'-phospho-[DNA] + 4-oxo-2-pentenal + a modified nucleobase  (cytosol)
   Genes: LF82_1427

616. endonuclease V (RXN-21350)
   a deoxyinosine in DNA + H2O => a deoxyinosine-[DNA]-3'-hydroxyl + a 5'-phospho-[DNA] + H+  (cytosol)
   Genes: LF82_1478

617. Beta-hexosaminidase (RXN-21432)
   N-acetyl-β-D-glucosaminyl-(1 → 4)-N-acetyl-β-D-muramate + H2O => N-acetyl-β-D-glucosamine + N-acetyl-D-muramate  (cytosol)
   Genes: LF82_1445

618. Porphobilinogen deaminase (RXN-21526)
   a holo-[hydroxymethylbilane synthase] + porphobilinogen => a holo [hydroxymethylbilane synthase] ES intermediate + ammonium  (cytosol)
   Genes: LF82_0977

619. Porphobilinogen deaminase (RXN-21527)
   a holo [hydroxymethylbilane synthase] ES intermediate + porphobilinogen => a [hydroxymethylbilane synthase] ES2 intermediate + ammonium  (cytosol)
   Genes: LF82_0977

620. RXN-22172
   UDP-α-D-galactose + galactosyl-(1→6)-glucosyl-(1→3)-(heptosyl)3-Kdo2-lipid A-bisphosphate => galactosyl-(1→3)-[galactosyl-(1→6)]-glucosyl-(1→3)-(heptosyl)3-Kdo2-lipid A-bisphosphate + UDP + H+  (cytosol)
   Genes: LF82_563

621. RXN-22285
   hydrogen selenide <=> selenide + 2 H+  (cytosol)

622. RXN-22287
   hydrosulfide <=> S2- + H+  (cytosol)

623. RXN-22383
   ATP [cytosol] + a penicillin [cytosol] + H2O [cytosol] => ADP [cytosol] + a penicillin [extracellular] + phosphate [cytosol] + H+ [cytosol]
   Genes: (LF82_1286) or (LF82_1285)

624. RXN-22384
   ATP [cytosol] + a macrolide antibiotic [cytosol] + H2O [cytosol] => H+ [cytosol] + ADP [cytosol] + a macrolide antibiotic [extracellular] + phosphate [cytosol]
   Genes: (LF82_1286) or (LF82_1285)

625. RXN-22388
   dihydrogen phosphate <=> phosphate + H+  (cytosol)

626. RXN-22389
   ATP [cytosol] + antimonous acid [cytosol] + H2O [cytosol] => ADP [cytosol] + phosphate [cytosol] + antimonous acid [extracellular] + H+ [cytosol]
   Genes: LF82_1350

627. RXN-22443
   FMNH2 + dioxygen => FMN-N5-peroxide + 2 H+  (cytosol)
   Genes: LF82_2049

628. (6R)-6-(L-erythro-1,2-dihydroxypropyl)-5,6,7,8-tetrahydro-4a-hydroxypterin hydro-lyase [(6R)-6-(L-erythro-1,2-dihydroxypropyl)-7,8-dihydro-6H-pterin-forming] (RXN-7908)
   4a-hydroxy-L-erythro-5,6,7,8-tetrahydrobiopterin => H2O + (6R)-L-erythro-6,7-dihydrobiopterin  (cytosol)
   Genes: LF82_1366

629. hydroxyacylglutathione hydrolase (RXN-7919)
   S-(2-hydroxyacyl)glutathione + H2O => glutathione + a 2-hydroxy carboxylate + H+  (cytosol)
   Genes: (LF82_0862) or (LF82_2684)

630. Histidinol dehydrogenase (RXN-8001)
   histidinol + 2 NAD+ + H2O => L-histidine + 2 NADH + 3 H+  (cytosol)
   Genes: LF82_1001

631. heme d biosynthesis (RXN-8073)
   heme b + hydrogen peroxide => heme d  (cytosol)
   Genes: LF82_1136

632. ATP phosphohydrolase (quaternary-amine-importing) (RXN-8638)
   ATP [cytosol] + a quaternary ammonium compound [extracellular] + H2O [cytosol] => a quaternary ammonium compound [cytosol] + phosphate [cytosol] + ADP [cytosol] + H+ [cytosol]
   Genes: LF82_1735

633. Peptide methionine sulfoxide reductase msrA (RXN-8668)
   a protein-L-methionine-(S)-S-oxide + a reduced thioredoxin => a [protein]-L-methionine + an oxidized thioredoxin + H2O  (cytosol)
   Genes: (LF82_1401) or (LF82_1402)

634. 4-alpha-glucanotransferase (RXN-9023)
   an α-limit dextrin <=> a α-limit dextrin with short branches  (cytosol)
   Genes: LF82_1264

635. RXN-9387
   (5R)-5-benzyl-hydantoin <=> (5S)-5-benzyl-hydantoin  (cytosol)
   Genes: LF82_3162

636. 5'-monosubstituted-hydantoin racemase (RXN-9781)
   a D-5-monosubstituted hydantoin <=> an L-5-monosubstituted hydantoin  (cytosol)
   Genes: LF82_3162

637. rxn02746 (RXN-9922)
   3-hydroxy-cis,cis-muconate <=> 2-maleylacetate  (cytosol)

638. ATPase ravA (RXN0-1061)
   an unfolded protein + ATP + H2O => phosphate + H+ + a protein + ADP  (cytosol)
   Genes: (LF82_1037) or (LF82_0923) or (LF82_0924) or (LF82_2976) or (LF82_1811)

639. Tail-specific protease (3.4.21.102-RXN)
   a protein + H2O => 2 a peptide + 2 H+  (cytosol)
   Genes: LF82_1713

640. Protease do (3.4.21.107-RXN)
   H2O + a protein => 2 H+ + 2 a peptide  (cytosol)
   Genes: LF82_0461

641. ATP-dependent protease La (3.4.21.53-RXN)
   a protein + H2O => 2 a peptide + 2 H+  (cytosol)
   Genes: (LF82_2687) or (LF82_1216)

642. Outer membrane protein A (3.4.21.87-RXN)
   H2O + a protein => 2 a peptide  (cytosol)
   Genes: (LF82_1559) or (LF82_1565) or (LF82_2144)

643. ATP-dependent Clp protease (3.4.21.92-RXN)
   a protein + ATP + 2 H2O => 2 a peptide + ADP + phosphate + 3 H+  (cytosol)
   Genes: (LF82_0317) or (LF82_0321) or (LF82_0319) or (LF82_432)

644. 3.4.21.92-RXN (3.4.24.23-RXN)
   a protein + H2O => 2 a peptide + 2 H+  (cytosol)
   Genes: LF82_2625

645. meprin B (3.4.24.38-RXN)
   a protein + H2O => 2 a peptide + 2 H+  (cytosol)
   Genes: LF82_122

646. Protease 3 (3.4.24.55-RXN)
   H2O + a protein => 2 a peptide + 2 H+  (cytosol)
   Genes: LF82_1765

647. 3.4.11.2-RXN (RXN0-3182)
   a protein + H2O => 2 a peptide + 2 H+  (cytosol)
   Genes: (LF82_0462) or (LF82_0463) or (LF82_0461)

648. metalloprotease ybeY (RXN0-3221)
   a protein + H2O => 2 a peptide + 2 H+  (cytosol)
   Genes: (LF82_2674) or (LF82_3185) or (LF82_2600)

649. 3.4.21.92-RXN (RXN0-5103)
   H2O + a protein => 2 a peptide + 2 H+  (cytosol)
   Genes: LF82_1039

650. tRNA-specific adenosine deaminase (RXN0-1081)
   H+ + an adenosine34 in [tRNAArg2] + H2O => an inosine34 in [tRNAArg2] + ammonium  (cytosol)
   Genes: LF82_2213

651. RXN0-1138
   [glycine cleavage system lipoyl-carrier protein]-L-lysine + a lipoyl-[acp] => a [glycine-cleavage complex H protein] N6-[(R)-lipoyl]-L-lysine + a soluble [acyl-carrier protein] + H+  (cytosol)
   Genes: LF82_1200

652. lipoate--GcvH protein ligase (RXN0-1141)
   [glycine cleavage system lipoyl-carrier protein]-L-lysine + ATP + (R)-lipoate => AMP + diphosphate + a [glycine-cleavage complex H protein] N6-[(R)-lipoyl]-L-lysine + H+  (cytosol)
   Genes: LF82_1219

653. RXN0-1241
   S-adenosyl-L-methionine + a [ribosomal protein L3]-L-glutamine => a [ribosomal protein L3]-N5-methyl-L-glutamine + S-adenosyl-L-homocysteine + H+  (cytosol)
   Genes: LF82_1724

654. dihydrouridine synthase (RXN0-1281)
   a uridine in tRNA + NADPH + H+ => a 5,6-dihydrouridine in tRNA + NADP+  (cytosol)
   Genes: (LF82_0533) or (LF82_0532) or (LF82_0531)

655. 2'-Deoxyinosine-5'-triphosphate pyrophosphohydrolase (RXN0-1602)
   dITP + H2O => dIMP + diphosphate + H+  (cytosol)
   Genes: LF82_1828

656. XTP pyrophosphohydrolase (RXN0-1603)
   XTP + H2O => H+ + XMP + diphosphate  (cytosol)
   Genes: LF82_1828

657. GMP synthase [glutamine-hydrolyzing] (GMP-SYN-NH3-RXN)
   XMP + ammonium + ATP => GMP + AMP + diphosphate + 2 H+  (cytosol)
   Genes: LF82_0953

658. RXN0-1941
   ethyl-2-methylacetoacetate + NADPH + H+ => ethyl-(2R)-methyl-(3S)-hydroxybutanoate + NADP+  (cytosol)
   Genes: LF82_0493

659. tRNA 2-selenouridine synthase (RXN0-2281)
   selenophosphate + a 5-[(methylamino)methyl]-2-thiouridine34 in tRNA + geranyl diphosphate + H2O => a 5-methylaminomethyl-2-selenouridine34 in tRNA + (2E)-3,7-dimethylocta-2,6-diene-1-thiol + diphosphate + phosphate  (cytosol)
   Genes: LF82_2560

660. Trans-aconitate 2-methyltransferase (RXN0-2441)
   S-adenosyl-L-methionine + trans-aconitate => (E)-3-(methoxycarbonyl)pent-2-enedioate + S-adenosyl-L-homocysteine  (cytosol)
   Genes: LF82_2217

661. Uracil-DNA glycosylase (RXN0-2584)
   a uracil in DNA + H2O => an apyrimidinic site in DNA + uracil  (cytosol)
   Genes: LF82_2382

662. DNA repair protein recO (RXN0-2606)
   an unstable RecA filament-DNA complex => a stabilized RecA filament-DNA complex  (cytosol)
   Genes: LF82_1841

663. excinuclease cho (RXN0-2621)
   DNA with lesion + H2O => DNA without lesion  (cytosol)
   Genes: (LF82_2395) or (LF82_0303) or (LF82_2396) or (LF82_2397)

664. A/G-specific adenine glycosylase (RXN0-2661)
   DNA with adenine:7,8-dihydro-8-oxoguanine mismatch + H2O => an apurinic site within DNA + adenine  (cytosol)
   Genes: LF82_1430

665. alcohol dehydrogenase class 3 (RXN0-276)
   S-(hydroxymethyl)glutathione + NAD+ <=> S-formylglutathione + NADH + H+  (cytosol)
   Genes: LF82_0737

666. Cysteine sulfinate desulfinase (RXN0-279)
   3-sulfino-L-alanine + H2O => H+ + L-alanine + sulfite  (cytosol)
   Genes: (LF82_0358) or (LF82_2205)

667. RXN0-2943
   2,3-dihydroxybenzoate + dioxygen => 2 H+ + 2-carboxymuconate  (cytosol)
   Genes: LF82_0383

668. Cuprous Oxidase (Cu+1) (RXN0-2945)
   4 Cu+ + 4 H+ + dioxygen => 4 Cu2+ + 2 H2O  (cytosol)
   Genes: LF82_0383

669. Copper export via ATPase (TRANS-RXN-178)
   Cu2+ [cytosol] + ATP [cytosol] + H2O [cytosol] => ADP [cytosol] + Cu2+ [extracellular] + phosphate [cytosol] + H+ [cytosol]
   Genes: LF82_0341

670. N-methyl-L-tryptophan oxidase (RXN0-301)
   dioxygen + H2O + N-methyl-L-tryptophan => hydrogen peroxide + formaldehyde + L-tryptophan  (cytosol)
   Genes: LF82_2154

671. NadH oxidoreductase hcr (RXN0-307)
   an oxidized hybrid-cluster protein + NADH => a reduced hybrid-cluster protein + NAD+  (cytosol)
   Genes: LF82_0967

672. Isoaspartyl dipeptidase (RXN0-3241)
   β-aspartyl dipeptide + H2O => L-aspartate + a proteinogenic amino acid  (cytosol)
   Genes: LF82_1082

673. alkaline phosphatase isozyme conversion protein (RXN0-3261)
   a [protein] with an N-terminal L-arginine + H2O => L-arginine + a peptide  (cytosol)
   Genes: LF82_1083

674. hydrogenase 3 maturation protease (RXN0-3364)
   a precursor of large subunit of hydrogenase 3 + H2O => a C terminal 32 amino-acid peptide + a large subunit of hydrogenase 3  (cytosol)
   Genes: LF82_1071

675. Penicillin-binding protein 7 (RXN0-3461)
   peptidoglycan D-alanyl-DAP crosslink + H2O => peptidoglycan tetrapeptide, glycan chain 1 + peptidoglycan tetrapeptide, glycan chain 2  (cytosol)
   Genes: (LF82_1382) or (LF82_1316) or (LF82_1600)

676. Uncharacterized Nudix hydrolase ymfB (RXN0-3543)
   4-amino-2-methyl-5-(diphosphooxymethyl)pyrimidine + H2O => H+ + 4-amino-2-methyl-5-(phosphooxymethyl)pyrimidine + phosphate  (cytosol)
   Genes: (LF82_1536) or (LF82_0340)

677. RXN0-4121
   H2O + GMP-N-ε-(N-α-acetyl lysine methyl ester) 5'-phosphoramidate => GMP + N-α-acetyl lysine methyl ester  (cytosol)
   Genes: LF82_0995

678. Helicase IV (RXN0-4261)
   ATP + H2O + a supercoiled duplex DNA => ADP + phosphate + 2 a single stranded DNA  (cytosol)
   Genes: (LF82_0489) or (LF82_1033) or (LF82_1032) or (LF82_660 and LF82_0502) or (LF82_2398) or (LF82_0502) or (LF82_3591) or (LF82_0974) or (LF82_0987) or (LF82_3029) or (LF82_112) or (LF82_660)

679. NadH pyrophosphatase (RXN0-4401)
   NADH + H2O => AMP + reduced β-nicotinamide D-ribonucleotide + 2 H+  (cytosol)
   Genes: LF82_1530